Path2Models BMID000000142419: Atrazine degradation
Organism: Desulfosporosinus meridiei (strain ATCC BAA-275 / DSM 13257 / NCIMB 13706 / S10)
2 reactions and 2 genes.
The model assigns no subsystems; reactions are grouped by the KEGG pathway of their KEGG reaction, so a group may be only a fragment of its pathway. Arrows are two-way because the pipeline did not curate directions.

reaction | equation | compartment | EC | gene rule | PMID
MNXR60338_i: 4-(ethylamino)-2-hydroxy-6-(isopropylamino)-1,3,5-triazine ethylaminohydrolase | H2O + 4-amino-6-chloro-1,3,5-triazin-2-ol <=> 2 H(+) + ammelide + Cl(-) | intracellular | 3.5.99.3 | Desmer_1294 or Desmer_2264 | -
MNXR6544_i: 4-(Ethylamino)-2-hydroxy-6-(isopropylamino)-1,3,5-triazine ethylaminohydrolase | H(+) + 4-ethylamino-6-isopropylamino-1,3,5-triazin-2-ol + H2O <=> N-isopropylammelide + ethylamine | intracellular | 3.5.99.3 | Desmer_1294 or Desmer_2264 | -